Path2Models BMID000000140553: genome-scale metabolic model of Bacillus megaterium (strain ATCC 12872 / QMB1551)
Generated automatically from KEGG and MetaCyc with the SuBliMinaL Toolbox for the Path2Models project (PMID 24180668). The file also holds 2230 placeholder transport steps without genes, one for each metabolite, which are not listed.

The model has 2341 reactions, 4395 metabolites and 2102 genes. Metabolites by compartment: intracellular 2181, extracellular 2181, biomass 33.
The model assigns no subsystems; reactions are grouped by the KEGG pathway of their KEGG reaction, so a group may be only a fragment of its pathway. Arrows are two-way because the pipeline did not curate directions.

Subsystems (reactions, genes):
- Reactions with no subsystem: 934, 754
- Purine metabolism: 100, 135
- Pyrimidine metabolism: 77, 82
- Arginine and proline metabolism: 58, 122
- Porphyrin and chlorophyll metabolism: 51, 72
- Cysteine and methionine metabolism: 49, 75
- Glycolysis / Gluconeogenesis: 47, 113
- Pyruvate metabolism: 44, 113
- Fatty acid biosynthesis: 44, 30
- Glycine, serine and threonine metabolism: 39, 86
- Amino sugar and nucleotide sugar metabolism: 37, 65
- Butanoate metabolism: 36, 77
- Methane metabolism: 33, 90
- Pentose phosphate pathway: 33, 85
- Carbon fixation pathways in prokaryotes: 33, 84
- Glyoxylate and dicarboxylate metabolism: 33, 70
- Fatty acid degradation: 32, 49
- Galactose metabolism: 31, 37
- Valine, leucine and isoleucine degradation: 31, 50
- Alanine, aspartate and glutamate metabolism: 31, 76
- Phenylalanine, tyrosine and tryptophan biosynthesis: 29, 49
- Folate biosynthesis: 29, 32
- One carbon pool by folate: 28, 29
- Glycerophospholipid metabolism: 28, 57
- Aminoacyl-tRNA biosynthesis: 27, 51
- Citrate cycle (TCA cycle): 26, 51
- Starch and sucrose metabolism: 26, 45
- Tryptophan metabolism: 25, 53
- Fatty acid elongation: 25, 17
- Valine, leucine and isoleucine biosynthesis: 24, 30
- Propanoate metabolism: 23, 48
- Pantothenate and CoA biosynthesis: 23, 43
- Tyrosine metabolism: 23, 37
- Fructose and mannose metabolism: 22, 30
- Aminobenzoate degradation: 22, 16
- Ubiquinone and other terpenoid-quinone biosynthesis: 21, 21
- Carbon fixation in photosynthetic organisms: 20, 53
- Phenylalanine metabolism: 20, 36
- Nitrogen metabolism: 19, 33
- Glycerolipid metabolism: 19, 45
- Lysine biosynthesis: 19, 37
- Histidine metabolism: 19, 49
- Glutathione metabolism: 18, 39
- Terpenoid backbone biosynthesis: 18, 30
- Nicotinate and nicotinamide metabolism: 18, 25
- Biotin metabolism: 18, 25
- Inositol phosphate metabolism: 16, 24
- Benzoate degradation: 16, 35
- Sulfur metabolism: 16, 28
- Peptidoglycan biosynthesis: 16, 26
- Vitamin B6 metabolism: 16, 12
- Lysine degradation: 15, 27
- Riboflavin metabolism: 15, 28
- Thiamine metabolism: 15, 19
- Selenocompound metabolism: 14, 21
- Pentose and glucuronate interconversions: 13, 26
- beta-Alanine metabolism: 13, 27
- Ascorbate and aldarate metabolism: 12, 20
- Carotenoid biosynthesis: 10, 12
- alpha-Linolenic acid metabolism: 9, 9
- Biosynthesis of unsaturated fatty acids: 8, 19
- Cyanoamino acid metabolism: 8, 20
- Taurine and hypotaurine metabolism: 8, 29
- Dioxin degradation: 8, 14
- Streptomycin biosynthesis: 8, 9
- Chlorocyclohexane and chlorobenzene degradation: 8, 8
- Steroid degradation: 8, 2
- D-Glutamine and D-glutamate metabolism: 7, 30
- Xylene degradation: 7, 12
- Phosphonate and phosphinate metabolism: 7, 11
- Chloroalkane and chloroalkene degradation: 7, 12
- C5-Branched dibasic acid metabolism: 6, 18
- D-Arginine and D-ornithine metabolism: 6, 1
- Steroid hormone biosynthesis: 6, 10
- Tropane, piperidine and pyridine alkaloid biosynthesis: 5, 6
- Bisphenol degradation: 5, 3
- Polycyclic aromatic hydrocarbon degradation: 5, 3
- Sesquiterpenoid and triterpenoid biosynthesis: 5, 3
- Synthesis and degradation of ketone bodies: 4, 16
- Glucosinolate biosynthesis: 4, 5
- Isoquinoline alkaloid biosynthesis: 4, 4
- Polyketide sugar unit biosynthesis: 4, 3
- Arachidonic acid metabolism: 4, 14
- Nitrotoluene degradation: 4, 2
- Lipoic acid metabolism: 4, 5
- Limonene and pinene degradation: 4, 8
- Biosynthesis of siderophore group nonribosomal peptides: 3, 9
- Geraniol degradation: 3, 3
- Betalain biosynthesis: 3, 2
- D-Alanine metabolism: 3, 6
- Butirosin and neomycin biosynthesis: 3, 11
- Sphingolipid metabolism: 3, 3
- Retinol metabolism: 3, 4
- Atrazine degradation: 2, 10
- Novobiocin biosynthesis: 2, 5
- Styrene degradation: 2, 4
- Naphthalene degradation: 2, 2
- Steroid biosynthesis: 2, 2
- Caprolactam degradation: 1, 5
- Benzoxazinoid biosynthesis: 1, 3
- Tetracycline biosynthesis: 1, 7
- Aflatoxin biosynthesis: 1, 7
- Ethylbenzene degradation: 1, 2
- Biosynthesis of type II polyketide products: 1, 2
- Zeatin biosynthesis: 1, 1
- N-Glycan biosynthesis: 1, 1
- Penicillin and cephalosporin biosynthesis: 1, 2
- Stilbenoid, diarylheptanoid and gingerol biosynthesis: 1, 2
- Biosynthesis of ansamycins: 1, 4
- Toluene degradation: 1, 1
- Biosynthesis of vancomycin group antibiotics: 1, 1
- Insect hormone biosynthesis: 1, 0
- Phenylpropanoid biosynthesis: 1, 0

Biomass reaction BIOMASS_REACTION: glycine + L-tyrosine zwitterion + L-aspartate(1-) + L-lysinium(1+) + L-threonine zwitterion + L-isoleucine zwitterion + L-leucine zwitterion + L-valine zwitterion + L-argininium(1+) + L-asparagine zwitterion + glutamate(1-) + L-glutamine zwitterion + L-proline + L-histidine zwitterion + L-alanine zwitterion + L-serine + L-cysteine zwitterion + L-methionine zwitterion + L-phenylalanine + L-tryptophan zwitterion + AMP + GMP(3-) + CMP + UMP(2-) + dAMP + dGMP(2-) + dCMP(2-) + dTMP + glycogen + ATP => ADP + phosphate + biomass